B_producta (DriesClose/Validation-PaRMMoSaHN): ARGSYN-SUCC-PWY
Organism: an organism or community that the file does not name
5 reactions and 7 genes.

reaction | equation | compartment | EC | gene rule | PMID
hydrogen-carbonate:L-glutamine amido-ligase (ADP-forming, carbamate-phosphorylating) | H2O + 2 ATP + L-Glutamine + H2CO3 -> Phosphate + 2 H+ + 2 ADP + L-Glutamate + Carbamoylphosphate | cytosol | 6.3.5.5, 2.7.2.9 | OCPOBL_02035 and (OCPOBL_02040 or OCPOBL_04465) | -
N2-succinyl-L-ornithine:2-oxoglutarate 5-aminotransferase | 2-Oxoglutarate + N2-Succinyl-L-ornithine <-> L-Glutamate + N-Succinyl-L-glutamate 5-semialdehyde | cytosol | 2.6.1.81 | OCPOBL_27425 | -
L-Citrulline:L-aspartate ligase (AMP-forming) | ATP + L-Aspartate + Citrulline -> PPi + 2 H+ + AMP + L-Argininosuccinate | cytosol | 6.3.4.5 | OCPOBL_27400 | -
2-(Nomega-L-arginino)succinate arginine-lyase (fumarate-forming) | L-Argininosuccinate <-> Fumarate + L-Arginine | cytosol | 4.3.2.1 | OCPOBL_04220 or OCPOBL_28185 | -
rxn07456 | NH3 + 2 ATP + H2CO3 -> Phosphate + 2 H+ + 2 ADP + Carbamoylphosphate | cytosol | 6.3.5.5, 2.7.2.9 | OCPOBL_02035 and (OCPOBL_02040 or OCPOBL_04465) | -